Pathway: Metabolic pathways - Brucella microti (part 1 of 7)
KEGG pathway bmr01100
Organism: Brucella microti (Prokaryotes > Bacteria > Alphaproteobacteria > Brucella)
Genes are placed on KEGG's reference pathway by orthology. The organism may not use every step.
Class: Pathway map

## Fatty acid biosynthesis, elongation (module M00083, complete in this genome)
(1) Acetyl-[acyl-carrier protein] + Malonyl-[acyl-carrier protein] <=> Acetoacetyl-[acp]. Acetyl-[acyl-carrier protein] + Malonyl-[acyl-carrier protein] <=> Acetoacetyl-[acp] + CO2 + Acyl-carrier protein (R04355, EC 2.3.1.179, 2.3.1.41). Catalysed by 3-oxoacyl-[acyl-carrier-protein] synthase I: fabB (BMI_I2193); 3-oxoacyl-[acyl-carrier-protein] synthase II: fabF (BMI_I463), BMI_I850, BMI_I851.
(2) Acetoacetyl-[acp] <=> (3R)-3-Hydroxybutanoyl-[acyl-carrier protein]. (3R)-3-Hydroxybutanoyl-[acyl-carrier protein] + NADP+ <=> Acetoacetyl-[acp] + NADPH + H+ (R04533, EC 1.1.1.100). Catalysed by 3-oxoacyl-[acyl-carrier protein] reductase: fabG-1 (BMI_I460), BMI_II1006, BMI_II30, BMI_II393, BMI_II770.
(3) (3R)-3-Hydroxybutanoyl-[acyl-carrier protein] <=> But-2-enoyl-[acyl-carrier protein]. (3R)-3-Hydroxybutanoyl-[acyl-carrier protein] <=> But-2-enoyl-[acyl-carrier protein] + H2O (R04428, EC 4.2.1.59). Catalysed by 3-hydroxyacyl-[acyl-carrier protein] dehydratase / trans-2-decenoyl-[acyl-carrier protein] isomerase: fabA (BMI_I2194); 3-hydroxyacyl-[acyl-carrier-protein] dehydratase: fabZ (BMI_I1163).
(4) But-2-enoyl-[acyl-carrier protein] <=> Butyryl-[acp]. Butyryl-[acp] + NAD+ <=> But-2-enoyl-[acyl-carrier protein] + NADH + H+ (R04429, EC 1.3.1.9). Catalysed by enoyl-[acyl-carrier protein] reductase I: fabI-2 (BMI_I2192), fabI (BMI_I424). Alternatively: Butyryl-[acp] + NADP+ <=> But-2-enoyl-[acyl-carrier protein] + NADPH + H+ (R04430, EC 1.3.1.10). Catalysed by enoyl-[acyl-carrier protein] reductase I: fabI-2, fabI.
(5) Butyryl-[acp] + Malonyl-[acyl-carrier protein] <=> 3-Oxohexanoyl-[acp]. Butyryl-[acp] + Malonyl-[acyl-carrier protein] <=> 3-Oxohexanoyl-[acp] + CO2 + Acyl-carrier protein (R04952, EC 2.3.1.179, 2.3.1.41). Catalysed by 3-oxoacyl-[acyl-carrier-protein] synthase I: fabB; 3-oxoacyl-[acyl-carrier-protein] synthase II: fabF, BMI_I850, BMI_I851.
(6) 3-Oxohexanoyl-[acp] <=> (3R)-3-Hydroxyhexanoyl-[acyl-carrier protein]. (3R)-3-Hydroxyhexanoyl-[acyl-carrier protein] + NADP+ <=> 3-Oxohexanoyl-[acp] + NADPH + H+ (R04953, EC 1.1.1.100). Catalysed by 3-oxoacyl-[acyl-carrier protein] reductase: fabG-1, BMI_II1006, BMI_II30, BMI_II393, BMI_II770.
(7) (3R)-3-Hydroxyhexanoyl-[acyl-carrier protein] <=> trans-Hex-2-enoyl-[acp]. (3R)-3-Hydroxyhexanoyl-[acyl-carrier protein] <=> trans-Hex-2-enoyl-[acp] + H2O (R04954, EC 4.2.1.59). Catalysed by 3-hydroxyacyl-[acyl-carrier protein] dehydratase / trans-2-decenoyl-[acyl-carrier protein] isomerase: fabA; 3-hydroxyacyl-[acyl-carrier-protein] dehydratase: fabZ.
(8) trans-Hex-2-enoyl-[acp] <=> Hexanoyl-[acp]. Hexanoyl-[acp] + NAD+ <=> trans-Hex-2-enoyl-[acp] + NADH + H+ (R04955, EC 1.3.1.9). Catalysed by enoyl-[acyl-carrier protein] reductase I: fabI-2, fabI. Alternatively: Hexanoyl-[acp] + NADP+ <=> trans-Hex-2-enoyl-[acp] + NADPH + H+ (R04956, EC 1.3.1.10). Catalysed by enoyl-[acyl-carrier protein] reductase I: fabI-2, fabI.
(9) Hexanoyl-[acp] + Malonyl-[acyl-carrier protein] <=> 3-Oxooctanoyl-[acp]. Hexanoyl-[acp] + Malonyl-[acyl-carrier protein] <=> 3-Oxooctanoyl-[acp] + CO2 + Acyl-carrier protein (R04957, EC 2.3.1.179, 2.3.1.41). Catalysed by 3-oxoacyl-[acyl-carrier-protein] synthase I: fabB; 3-oxoacyl-[acyl-carrier-protein] synthase II: fabF, BMI_I850, BMI_I851.
(10) 3-Oxooctanoyl-[acp] <=> (3R)-3-Hydroxyoctanoyl-[acyl-carrier protein]. (3R)-3-Hydroxyoctanoyl-[acyl-carrier protein] + NADP+ <=> 3-Oxooctanoyl-[acp] + NADPH + H+ (R04536, EC 1.1.1.100). Catalysed by 3-oxoacyl-[acyl-carrier protein] reductase: fabG-1, BMI_II1006, BMI_II30, BMI_II393, BMI_II770.
(11) (3R)-3-Hydroxyoctanoyl-[acyl-carrier protein] <=> trans-Oct-2-enoyl-[acp]. (3R)-3-Hydroxyoctanoyl-[acyl-carrier protein] <=> trans-Oct-2-enoyl-[acp] + H2O (R04537, EC 4.2.1.59). Catalysed by 3-hydroxyacyl-[acyl-carrier protein] dehydratase / trans-2-decenoyl-[acyl-carrier protein] isomerase: fabA; 3-hydroxyacyl-[acyl-carrier-protein] dehydratase: fabZ.
(12) trans-Oct-2-enoyl-[acp] <=> Octanoyl-[acp]. Octanoyl-[acp] + NAD+ <=> trans-Oct-2-enoyl-[acp] + NADH + H+ (R04958, EC 1.3.1.9). Catalysed by enoyl-[acyl-carrier protein] reductase I: fabI-2, fabI. Alternatively: Octanoyl-[acp] + NADP+ <=> trans-Oct-2-enoyl-[acp] + NADPH + H+ (R04959, EC 1.3.1.10). Catalysed by enoyl-[acyl-carrier protein] reductase I: fabI-2, fabI.
(13) Octanoyl-[acp] + Malonyl-[acyl-carrier protein] <=> 3-Oxodecanoyl-[acp]. Octanoyl-[acp] + Malonyl-[acyl-carrier protein] <=> 3-Oxodecanoyl-[acp] + CO2 + Acyl-carrier protein (R04960, EC 2.3.1.179, 2.3.1.41). Catalysed by 3-oxoacyl-[acyl-carrier-protein] synthase I: fabB; 3-oxoacyl-[acyl-carrier-protein] synthase II: fabF, BMI_I850, BMI_I851.
(14) 3-Oxodecanoyl-[acp] <=> (3R)-3-Hydroxydecanoyl-[acyl-carrier protein]. (3R)-3-Hydroxydecanoyl-[acyl-carrier protein] + NADP+ <=> 3-Oxodecanoyl-[acp] + NADPH (R04534, EC 1.1.1.100). Catalysed by 3-oxoacyl-[acyl-carrier protein] reductase: fabG-1, BMI_II1006, BMI_II30, BMI_II393, BMI_II770.
(15) (3R)-3-Hydroxydecanoyl-[acyl-carrier protein] <=> trans-Dec-2-enoyl-[acp]. (3R)-3-Hydroxydecanoyl-[acyl-carrier protein] <=> trans-Dec-2-enoyl-[acp] + H2O (R04535, EC 4.2.1.59). Catalysed by 3-hydroxyacyl-[acyl-carrier protein] dehydratase / trans-2-decenoyl-[acyl-carrier protein] isomerase: fabA; 3-hydroxyacyl-[acyl-carrier-protein] dehydratase: fabZ.
(16) trans-Dec-2-enoyl-[acp] <=> Decanoyl-[acp]. Decanoyl-[acp] + NAD+ <=> trans-Dec-2-enoyl-[acp] + NADH + H+ (R04961, EC 1.3.1.9). Catalysed by enoyl-[acyl-carrier protein] reductase I: fabI-2, fabI. Alternatively: Decanoyl-[acp] + NADP+ <=> trans-Dec-2-enoyl-[acp] + NADPH + H+ (R04962, EC 1.3.1.10). Catalysed by enoyl-[acyl-carrier protein] reductase I: fabI-2, fabI.
(17) Decanoyl-[acp] + Malonyl-[acyl-carrier protein] <=> 3-Oxododecanoyl-[acp]. Decanoyl-[acp] + Malonyl-[acyl-carrier protein] <=> 3-Oxododecanoyl-[acp] + CO2 + Acyl-carrier protein (R04963, EC 2.3.1.179, 2.3.1.41). Catalysed by 3-oxoacyl-[acyl-carrier-protein] synthase I: fabB; 3-oxoacyl-[acyl-carrier-protein] synthase II: fabF, BMI_I850, BMI_I851.
(18) 3-Oxododecanoyl-[acp] <=> (3R)-3-Hydroxydodecanoyl-[acyl-carrier protein]. (3R)-3-Hydroxydodecanoyl-[acyl-carrier protein] + NADP+ <=> 3-Oxododecanoyl-[acp] + NADPH + H+ (R04964, EC 1.1.1.100). Catalysed by 3-oxoacyl-[acyl-carrier protein] reductase: fabG-1, BMI_II1006, BMI_II30, BMI_II393, BMI_II770.
(19) (3R)-3-Hydroxydodecanoyl-[acyl-carrier protein] <=> trans-Dodec-2-enoyl-[acp]. (3R)-3-Hydroxydodecanoyl-[acyl-carrier protein] <=> trans-Dodec-2-enoyl-[acp] + H2O (R04965, EC 4.2.1.59). Catalysed by 3-hydroxyacyl-[acyl-carrier protein] dehydratase / trans-2-decenoyl-[acyl-carrier protein] isomerase: fabA; 3-hydroxyacyl-[acyl-carrier-protein] dehydratase: fabZ.
(20) trans-Dodec-2-enoyl-[acp] <=> Dodecanoyl-[acyl-carrier protein]. Dodecanoyl-[acyl-carrier protein] + NAD+ <=> trans-Dodec-2-enoyl-[acp] + NADH + H+ (R04724, EC 1.3.1.9). Catalysed by enoyl-[acyl-carrier protein] reductase I: fabI-2, fabI. Alternatively: Dodecanoyl-[acyl-carrier protein] + NADP+ <=> trans-Dodec-2-enoyl-[acp] + NADPH + H+ (R04725, EC 1.3.1.10). Catalysed by enoyl-[acyl-carrier protein] reductase I: fabI-2, fabI.
(21) Dodecanoyl-[acyl-carrier protein] + Malonyl-[acyl-carrier protein] <=> 3-Oxotetradecanoyl-[acp]. Dodecanoyl-[acyl-carrier protein] + Malonyl-[acyl-carrier protein] <=> 3-Oxotetradecanoyl-[acp] + CO2 + Acyl-carrier protein (R04726, EC 2.3.1.179, 2.3.1.41). Catalysed by 3-oxoacyl-[acyl-carrier-protein] synthase I: fabB; 3-oxoacyl-[acyl-carrier-protein] synthase II: fabF, BMI_I850, BMI_I851.
(22) 3-Oxotetradecanoyl-[acp] <=> (3R)-3-Hydroxytetradecanoyl-[acyl-carrier protein]. (3R)-3-Hydroxytetradecanoyl-[acyl-carrier protein] + NADP+ <=> 3-Oxotetradecanoyl-[acp] + NADPH + H+ (R04566, EC 1.1.1.100). Catalysed by 3-oxoacyl-[acyl-carrier protein] reductase: fabG-1, BMI_II1006, BMI_II30, BMI_II393, BMI_II770.
(23) (3R)-3-Hydroxytetradecanoyl-[acyl-carrier protein] <=> trans-Tetradec-2-enoyl-[acp]. (3R)-3-Hydroxytetradecanoyl-[acyl-carrier protein] <=> trans-Tetradec-2-enoyl-[acp] + H2O (R04568, EC 4.2.1.59). Catalysed by 3-hydroxyacyl-[acyl-carrier protein] dehydratase / trans-2-decenoyl-[acyl-carrier protein] isomerase: fabA; 3-hydroxyacyl-[acyl-carrier-protein] dehydratase: fabZ.
(24) trans-Tetradec-2-enoyl-[acp] <=> Tetradecanoyl-[acp]. Tetradecanoyl-[acp] + NAD+ <=> trans-Tetradec-2-enoyl-[acp] + NADH + H+ (R04966, EC 1.3.1.9). Catalysed by enoyl-[acyl-carrier protein] reductase I: fabI-2, fabI. Alternatively: Tetradecanoyl-[acp] + NADP+ <=> trans-Tetradec-2-enoyl-[acp] + NADPH + H+ (R04967, EC 1.3.1.10). Catalysed by enoyl-[acyl-carrier protein] reductase I: fabI-2, fabI.
(25) Tetradecanoyl-[acp] + Malonyl-[acyl-carrier protein] <=> 3-Oxohexadecanoyl-[acp]. Tetradecanoyl-[acp] + Malonyl-[acyl-carrier protein] <=> 3-Oxohexadecanoyl-[acp] + CO2 + Acyl-carrier protein (R04968, EC 2.3.1.179, 2.3.1.41). Catalysed by 3-oxoacyl-[acyl-carrier-protein] synthase I: fabB; 3-oxoacyl-[acyl-carrier-protein] synthase II: fabF, BMI_I850, BMI_I851.
(26) 3-Oxohexadecanoyl-[acp] <=> (3R)-3-Hydroxypalmitoyl-[acyl-carrier protein]. (3R)-3-Hydroxypalmitoyl-[acyl-carrier protein] + NADP+ <=> 3-Oxohexadecanoyl-[acp] + NADPH + H+ (R04543, EC 1.1.1.100). Catalysed by 3-oxoacyl-[acyl-carrier protein] reductase: fabG-1, BMI_II1006, BMI_II30, BMI_II393, BMI_II770.
(27) (3R)-3-Hydroxypalmitoyl-[acyl-carrier protein] <=> trans-Hexadec-2-enoyl-[acp]. (3R)-3-Hydroxypalmitoyl-[acyl-carrier protein] <=> trans-Hexadec-2-enoyl-[acp] + H2O (R04544, EC 4.2.1.59). Catalysed by 3-hydroxyacyl-[acyl-carrier protein] dehydratase / trans-2-decenoyl-[acyl-carrier protein] isomerase: fabA; 3-hydroxyacyl-[acyl-carrier-protein] dehydratase: fabZ.
(28) trans-Hexadec-2-enoyl-[acp] <=> Hexadecanoyl-[acp]. Hexadecanoyl-[acp] + NAD+ <=> trans-Hexadec-2-enoyl-[acp] + NADH + H+ (R04969, EC 1.3.1.9). Catalysed by enoyl-[acyl-carrier protein] reductase I: fabI-2, fabI. Alternatively: Hexadecanoyl-[acp] + NADP+ <=> trans-Hexadec-2-enoyl-[acp] + NADPH + H+ (R04970, EC 1.3.1.10). Catalysed by enoyl-[acyl-carrier protein] reductase I: fabI-2, fabI.

## Citrate cycle (TCA cycle, Krebs cycle) (module M00009, complete in this genome)
(1) Acetyl-CoA + Oxaloacetate <=> Citrate. Citrate + CoA <=> Acetyl-CoA + H2O + Oxaloacetate (R00351, EC 2.3.3.1). Catalysed by citrate synthase: gltA (BMI_I1159).
(2) Citrate <=> Isocitrate. Citrate <=> cis-Aconitate + H2O (R01325, EC 4.2.1.3). Catalysed by aconitate hydratase: acnA (BMI_I96). Then: Isocitrate <=> cis-Aconitate + H2O (R01900, EC 4.2.1.3). Catalysed by aconitate hydratase: acnA. Alternatively: Citrate <=> Isocitrate (R01324, EC 4.2.1.3). Catalysed by aconitate hydratase: acnA.
(3) Isocitrate <=> 2-Oxoglutarate. Isocitrate + NADP+ <=> Oxalosuccinate + NADPH + H+ (R01899, EC 1.1.1.42). Catalysed by isocitrate dehydrogenase: BMI_I1210. Then: Oxalosuccinate <=> 2-Oxoglutarate + CO2 (R00268, EC 1.1.1.42). Catalysed by isocitrate dehydrogenase: BMI_I1210. Alternatively: Isocitrate + NADP+ <=> 2-Oxoglutarate + CO2 + NADPH + H+ (R00267, EC 1.1.1.42). Catalysed by isocitrate dehydrogenase: BMI_I1210.
(4) 2-Oxoglutarate + Enzyme N6-(lipoyl)lysine => [Dihydrolipoyllysine-residue succinyltransferase] S-succinyldihydrolipoyllysine. 2-Oxoglutarate + Thiamin diphosphate <=> 3-Carboxy-1-hydroxypropyl-ThPP + CO2 (R00621, EC 1.2.4.2). Catalysed by 2-oxoglutarate dehydrogenase E1 component: sucA (BMI_I1945). Then: 3-Carboxy-1-hydroxypropyl-ThPP + Enzyme N6-(lipoyl)lysine <=> [Dihydrolipoyllysine-residue succinyltransferase] S-succinyldihydrolipoyllysine + Thiamin diphosphate (R03316, EC 1.2.4.2). Catalysed by 2-oxoglutarate dehydrogenase E1 component: sucA. Alternatively: 2-Oxoglutarate + Enzyme N6-(lipoyl)lysine <=> [Dihydrolipoyllysine-residue succinyltransferase] S-succinyldihydrolipoyllysine + CO2 (R01700, EC 1.2.4.2). Catalysed by 2-oxoglutarate dehydrogenase E1 component: sucA.
(5) [Dihydrolipoyllysine-residue succinyltransferase] S-succinyldihydrolipoyllysine => Succinyl-CoA + Enzyme N6-(dihydrolipoyl)lysine. Succinyl-CoA + Enzyme N6-(dihydrolipoyl)lysine <=> CoA + [Dihydrolipoyllysine-residue succinyltransferase] S-succinyldihydrolipoyllysine (R02570, EC 2.3.1.61). Catalysed by 2-oxoglutarate dehydrogenase E2 component (dihydrolipoamide succinyltransferase): sucB (BMI_I1944).
(6) Enzyme N6-(dihydrolipoyl)lysine <=> Enzyme N6-(lipoyl)lysine. Enzyme N6-(dihydrolipoyl)lysine + NAD+ <=> Enzyme N6-(lipoyl)lysine + NADH + H+ (R07618, EC 1.8.1.4). Catalysed by dihydrolipoyl dehydrogenase: lpdA-1 (BMI_I1138), lpdA-2 (BMI_I1940), lpdA-3 (BMI_II521).
(7) Succinyl-CoA <=> Succinate. ATP + Succinate + CoA <=> ADP + Orthophosphate + Succinyl-CoA (R00405, EC 6.2.1.5). Catalysed by succinyl-CoA synthetase alpha subunit: sucD (BMI_I1947); succinyl-CoA synthetase beta subunit: sucC (BMI_I1948). Alternatively: Succinyl-CoA + Acetate <=> Acetyl-CoA + Succinate (R10343, EC 2.8.3.18). Catalysed by succinyl-CoA:acetate CoA-transferase: BMI_I1063.
(8) Succinate <=> Fumarate. Quinone + Succinate <=> Hydroquinone + Fumarate (R02164, EC 1.3.5.1). Catalysed by succinate dehydrogenase flavoprotein subunit: sdhA (BMI_I1924); succinate dehydrogenase iron-sulfur subunit: sdhB (BMI_I1923); succinate dehydrogenase cytochrome b subunit: sdhC (BMI_I1926); succinate dehydrogenase membrane anchor subunit: sdhD (BMI_I1925).
(9) Fumarate <=> (S)-Malate. (S)-Malate <=> Fumarate + H2O (R01082, EC 4.2.1.2). Catalysed by fumarate hydratase, class I: fumB (BMI_I959); fumarate hydratase, class II: fumC (BMI_II189).
(10) (S)-Malate <=> Oxaloacetate. (S)-Malate + NAD+ <=> Oxaloacetate + NADH + H+ (R00342, EC 1.1.1.37). Catalysed by malate dehydrogenase: mdh (BMI_I1949).

## Tetrahydrofolate biosynthesis, GTP => THF (module M00126, complete in this genome)
(1) GTP <=> Formamidopyrimidine nucleoside triphosphate. GTP + H2O <=> Formamidopyrimidine nucleoside triphosphate (R00428, EC 3.5.4.16). Catalysed by GTP cyclohydrolase IA: folE (BMI_I1082).
(2) Formamidopyrimidine nucleoside triphosphate <=> 2,5-Diaminopyrimidine nucleoside triphosphate. Formamidopyrimidine nucleoside triphosphate + H2O <=> 2,5-Diaminopyrimidine nucleoside triphosphate + Formate (R05046, EC 3.5.4.16). Catalysed by GTP cyclohydrolase IA: folE.
(3) 2,5-Diaminopyrimidine nucleoside triphosphate <=> 2,5-Diamino-6-(5'-triphosphoryl-3',4'-trihydroxy-2'-oxopentyl)-amino-4-oxopyrimidine (R05048, EC 3.5.4.16). Catalysed by GTP cyclohydrolase IA: folE.
(4) 2,5-Diamino-6-(5'-triphosphoryl-3',4'-trihydroxy-2'-oxopentyl)-amino-4-oxopyrimidine <=> 7,8-Dihydroneopterin 3'-triphosphate. 7,8-Dihydroneopterin 3'-triphosphate + H2O <=> 2,5-Diamino-6-(5'-triphosphoryl-3',4'-trihydroxy-2'-oxopentyl)-amino-4-oxopyrimidine (R04639, EC 3.5.4.16). Catalysed by GTP cyclohydrolase IA: folE.
(5) 7,8-Dihydroneopterin 3'-triphosphate <=> Dihydroneopterin phosphate. Reaction R04638. No gene is listed for this step.
(6) Dihydroneopterin phosphate <=> 7,8-Dihydroneopterin. Reaction R04621. No gene is listed for this step.
- Alternative to steps 5-6: 7,8-Dihydroneopterin 3'-triphosphate <=> 7,8-Dihydroneopterin. 7,8-Dihydroneopterin 3'-triphosphate + 3 H2O <=> 7,8-Dihydroneopterin + 3 Orthophosphate (R04620, EC 3.1.3.1). Catalysed by alkaline phosphatase: phoA (BMI_I1211).
(7) 7,8-Dihydroneopterin <=> 6-(Hydroxymethyl)-7,8-dihydropterin. 7,8-Dihydroneopterin <=> Glycolaldehyde + 6-(Hydroxymethyl)-7,8-dihydropterin (R03504, EC 4.1.2.25). Catalysed by 7,8-dihydroneopterin aldolase/epimerase/oxygenase: folB (BMI_I1033).
(8) 6-(Hydroxymethyl)-7,8-dihydropterin <=> 6-Hydroxymethyl-7,8-dihydropterin diphosphate. ATP + 6-(Hydroxymethyl)-7,8-dihydropterin <=> AMP + 6-Hydroxymethyl-7,8-dihydropterin diphosphate (R03503, EC 2.7.6.3). Catalysed by 2-amino-4-hydroxy-6-hydroxymethyldihydropteridine diphosphokinase: folK (BMI_I1034).
(9) From the product of step 7: 6-(Hydroxymethyl)-7,8-dihydropterin <=> Dihydropteroate. 6-(Hydroxymethyl)-7,8-dihydropterin + 4-Aminobenzoate <=> Dihydropteroate + H2O (R03066, EC 2.5.1.15). Catalysed by dihydropteroate synthase: folP (BMI_I1032).
(10) From the product of step 8: 6-Hydroxymethyl-7,8-dihydropterin diphosphate <=> Dihydropteroate. 6-Hydroxymethyl-7,8-dihydropterin diphosphate + 4-Aminobenzoate <=> Diphosphate + Dihydropteroate (R03067, EC 2.5.1.15). Catalysed by dihydropteroate synthase: folP.
(11) Dihydropteroate <=> Dihydrofolate. ATP + Dihydropteroate + L-Glutamate <=> ADP + Orthophosphate + Dihydrofolate (R02237, EC 6.3.2.12, 6.3.2.17). Catalysed by dihydrofolate synthase / folylpolyglutamate synthase: folC (BMI_I2128).
(12) Dihydrofolate <=> Tetrahydrofolate. Tetrahydrofolate + NAD+ <=> Dihydrofolate + NADH + H+ (R00936, EC 1.5.1.3). Catalysed by dihydrofolate reductase: folA (BMI_I1409). Alternatively: Tetrahydrofolate + NADP+ <=> Dihydrofolate + NADPH + H+ (R00939, EC 1.5.1.3). Catalysed by dihydrofolate reductase: folA.

## Pentose phosphate pathway (Pentose phosphate cycle) (module M00004, complete in this genome)
(1) beta-D-Glucose 6-phosphate <=> D-Glucono-1,5-lactone 6-phosphate. beta-D-Glucose 6-phosphate + NADP+ <=> D-Glucono-1,5-lactone 6-phosphate + NADPH + H+ (R02736, EC 1.1.1.363, 1.1.1.49). Catalysed by glucose-6-phosphate 1-dehydrogenase: zwf (BMI_II771). Alternatively: beta-D-Glucose 6-phosphate + NAD+ <=> D-Glucono-1,5-lactone 6-phosphate + NADH + H+ (R10907, EC 1.1.1.363). Catalysed by glucose-6-phosphate 1-dehydrogenase: zwf.
(2) D-Glucono-1,5-lactone 6-phosphate <=> 6-Phospho-D-gluconate. D-Glucono-1,5-lactone 6-phosphate + H2O <=> 6-Phospho-D-gluconate (R02035, EC 3.1.1.31). Catalysed by 6-phosphogluconolactonase: pgl (BMI_II772).
(3) 6-Phospho-D-gluconate <=> D-Ribulose 5-phosphate. 6-Phospho-D-gluconate + NADP+ <=> D-Ribulose 5-phosphate + CO2 + NADPH + H+ (R01528, EC 1.1.1.44). Catalysed by 6-phosphogluconate dehydrogenase: gnd (BMI_II111). Alternatively: 6-Phospho-D-gluconate + NAD+ <=> D-Ribulose 5-phosphate + CO2 + NADH + H+ (R10221, EC 1.1.1.343). Catalysed by 6-phosphogluconate dehydrogenase: gnd.
(4) D-Ribulose 5-phosphate <=> D-Xylulose 5-phosphate (R01529, EC 5.1.3.1). Catalysed by ribulose-phosphate 3-epimerase: rpe (BMI_I847).
(5) From the product of step 3: D-Ribulose 5-phosphate <=> D-Ribose 5-phosphate. D-Ribose 5-phosphate <=> D-Ribulose 5-phosphate (R01056, EC 5.3.1.6). Catalysed by ribose 5-phosphate isomerase A: rpiA (BMI_I1012).
(6) D-Ribose 5-phosphate + D-Xylulose 5-phosphate <=> Sedoheptulose 7-phosphate + D-Glyceraldehyde 3-phosphate. Sedoheptulose 7-phosphate + D-Glyceraldehyde 3-phosphate <=> D-Ribose 5-phosphate + D-Xylulose 5-phosphate (R01641, EC 2.2.1.1). Catalysed by transketolase: tkt (BMI_I1746).
(7) Sedoheptulose 7-phosphate + D-Glyceraldehyde 3-phosphate <=> D-Erythrose 4-phosphate + D-Fructose 6-phosphate (R08575, EC 2.2.1.2). Catalysed by transaldolase: BMI_I1821.
(8) D-Erythrose 4-phosphate + D-Xylulose 5-phosphate <=> D-Fructose 6-phosphate + D-Glyceraldehyde 3-phosphate. D-Fructose 6-phosphate + D-Glyceraldehyde 3-phosphate <=> D-Erythrose 4-phosphate + D-Xylulose 5-phosphate (R01067, EC 2.2.1.1). Catalysed by transketolase: tkt.
(9) D-Fructose 6-phosphate <=> alpha-D-Glucose 6-phosphate. alpha-D-Glucose 6-phosphate <=> D-Fructose 6-phosphate (R13199, EC 5.3.1.9). Catalysed by glucose-6-phosphate isomerase: pgi (BMI_I291).
(10) alpha-D-Glucose 6-phosphate <=> beta-D-Glucose 6-phosphate (R02739, EC 5.3.1.9). Catalysed by glucose-6-phosphate isomerase: pgi.

## Valine/isoleucine biosynthesis, pyruvate => valine / 2-oxobutanoate => isoleucine (module M00019, complete in this genome)
(1) Pyruvate <=> (S)-2-Acetolactate. (S)-2-Acetolactate + CO2 <=> 2 Pyruvate (R00226, EC 2.2.1.6). Catalysed by acetolactate synthase I/II/III large subunit: ilvB (BMI_I1400), BMI_II939; acetolactate synthase I/III small subunit: ilvN (BMI_I1399).
(2) (S)-2-Acetolactate <=> 3-Hydroxy-3-methyl-2-oxobutanoic acid (R05071, EC 1.1.1.86). Catalysed by ketol-acid reductoisomerase: ilvC (BMI_I1390).
(3) 3-Hydroxy-3-methyl-2-oxobutanoic acid => (R)-2,3-Dihydroxy-3-methylbutanoate. (R)-2,3-Dihydroxy-3-methylbutanoate + NADP+ <=> 3-Hydroxy-3-methyl-2-oxobutanoic acid + NADPH + H+ (R04440, EC 1.1.1.86). Catalysed by ketol-acid reductoisomerase: ilvC.
- Alternative to steps 2-3: (S)-2-Acetolactate => (R)-2,3-Dihydroxy-3-methylbutanoate. (R)-2,3-Dihydroxy-3-methylbutanoate + NADP+ <=> (S)-2-Acetolactate + NADPH + H+ (R04439, EC 1.1.1.86). Catalysed by ketol-acid reductoisomerase: ilvC.
(4) (R)-2,3-Dihydroxy-3-methylbutanoate <=> 3-Methyl-2-oxobutanoic acid. (R)-2,3-Dihydroxy-3-methylbutanoate <=> 3-Methyl-2-oxobutanoic acid + H2O (R04441, EC 4.2.1.9). Catalysed by dihydroxy-acid dehydratase: ilvD (BMI_I102).
(5) 3-Methyl-2-oxobutanoic acid <=> L-Valine. L-Valine + 2-Oxoglutarate <=> 3-Methyl-2-oxobutanoic acid + L-Glutamate (R01214, EC 2.6.1.42). Catalysed by branched-chain amino acid aminotransferase: BMI_II664.
(6) New starting compound: 2-Oxobutanoate <=> (S)-2-Aceto-2-hydroxybutanoate. Pyruvate + 2-Oxobutanoate <=> (S)-2-Aceto-2-hydroxybutanoate + CO2 (R08648, EC 2.2.1.6). Catalysed by acetolactate synthase I/II/III large subunit: ilvB, BMI_II939; acetolactate synthase I/III small subunit: ilvN.
(7) (S)-2-Aceto-2-hydroxybutanoate <=> (R)-3-Hydroxy-3-methyl-2-oxopentanoate (R05069, EC 1.1.1.86). Catalysed by ketol-acid reductoisomerase: ilvC.
(8) (R)-3-Hydroxy-3-methyl-2-oxopentanoate => (R)-2,3-Dihydroxy-3-methylpentanoate. (R)-2,3-Dihydroxy-3-methylpentanoate + NADP+ <=> (R)-3-Hydroxy-3-methyl-2-oxopentanoate + NADPH + H+ (R05068, EC 1.1.1.86). Catalysed by ketol-acid reductoisomerase: ilvC.
(9) (R)-2,3-Dihydroxy-3-methylpentanoate <=> (S)-3-Methyl-2-oxopentanoic acid. (R)-2,3-Dihydroxy-3-methylpentanoate <=> (S)-3-Methyl-2-oxopentanoic acid + H2O (R05070, EC 4.2.1.9). Catalysed by dihydroxy-acid dehydratase: ilvD.
(10) (S)-3-Methyl-2-oxopentanoic acid <=> L-Isoleucine. L-Isoleucine + 2-Oxoglutarate <=> (S)-3-Methyl-2-oxopentanoic acid + L-Glutamate (R02199, EC 2.6.1.42). Catalysed by branched-chain amino acid aminotransferase: BMI_II664.

## De novo purine biosynthesis, PRPP + glutamine => IMP (module M00048, complete in this genome)
(1) 5-Phospho-alpha-D-ribose 1-diphosphate + L-Glutamine <=> 5-Phosphoribosylamine. 5-Phosphoribosylamine + Diphosphate + L-Glutamate <=> L-Glutamine + 5-Phospho-alpha-D-ribose 1-diphosphate + H2O (R01072, EC 2.4.2.14). Catalysed by amidophosphoribosyltransferase: purF (BMI_I449).
(2) 5-Phosphoribosylamine <=> 5'-Phosphoribosylglycinamide. ATP + 5-Phosphoribosylamine + Glycine <=> ADP + Orthophosphate + 5'-Phosphoribosylglycinamide (R04144, EC 6.3.4.13). Catalysed by phosphoribosylamine---glycine ligase: purD (BMI_I418).
(3) 5'-Phosphoribosylglycinamide <=> 5'-Phosphoribosyl-N-formylglycinamide. 10-Formyltetrahydrofolate + 5'-Phosphoribosylglycinamide <=> Tetrahydrofolate + 5'-Phosphoribosyl-N-formylglycinamide (R04325, EC 2.1.2.2). Catalysed by phosphoribosylglycinamide formyltransferase 1: purN (BMI_I704).
(4) 5'-Phosphoribosyl-N-formylglycinamide <=> 2-(Formamido)-N1-(5'-phosphoribosyl)acetamidine. ATP + 5'-Phosphoribosyl-N-formylglycinamide + L-Glutamine + H2O <=> ADP + Orthophosphate + 2-(Formamido)-N1-(5'-phosphoribosyl)acetamidine + L-Glutamate (R04463, EC 6.3.5.3). Catalysed by phosphoribosylformylglycinamidine synthase subunit PurS: purS (BMI_I840); phosphoribosylformylglycinamidine synthase subunit PurQ / glutaminase: purQ (BMI_I839); phosphoribosylformylglycinamidine synthase subunit PurL: purL (BMI_I836).
(5) 2-(Formamido)-N1-(5'-phosphoribosyl)acetamidine <=> Aminoimidazole ribotide. ATP + 2-(Formamido)-N1-(5'-phosphoribosyl)acetamidine <=> ADP + Orthophosphate + Aminoimidazole ribotide (R04208, EC 6.3.3.1). Catalysed by phosphoribosylformylglycinamidine cyclo-ligase: purM (BMI_I705).
(6) Aminoimidazole ribotide <=> 5-Carboxyamino-1-(5-phospho-D-ribosyl)imidazole. ATP + Aminoimidazole ribotide + HCO3- <=> ADP + Orthophosphate + 5-Carboxyamino-1-(5-phospho-D-ribosyl)imidazole (R07404, EC 6.3.4.18). Catalysed by 5-(carboxyamino)imidazole ribonucleotide synthase: purK (BMI_I1764).
(7) 5-Carboxyamino-1-(5-phospho-D-ribosyl)imidazole <=> 1-(5-Phospho-D-ribosyl)-5-amino-4-imidazolecarboxylate (R07405, EC 5.4.99.18). Catalysed by 5-(carboxyamino)imidazole ribonucleotide mutase: purE (BMI_I1763).
(8) 1-(5-Phospho-D-ribosyl)-5-amino-4-imidazolecarboxylate <=> 1-(5'-Phosphoribosyl)-5-amino-4-(N-succinocarboxamide)-imidazole. ATP + 1-(5-Phospho-D-ribosyl)-5-amino-4-imidazolecarboxylate + L-Aspartate <=> ADP + Orthophosphate + 1-(5'-Phosphoribosyl)-5-amino-4-(N-succinocarboxamide)-imidazole (R04591, EC 6.3.2.6). Catalysed by phosphoribosylaminoimidazole-succinocarboxamide synthase: purC (BMI_I841).
(9) 1-(5'-Phosphoribosyl)-5-amino-4-(N-succinocarboxamide)-imidazole <=> 1-(5'-Phosphoribosyl)-5-amino-4-imidazolecarboxamide. 1-(5'-Phosphoribosyl)-5-amino-4-(N-succinocarboxamide)-imidazole <=> Fumarate + 1-(5'-Phosphoribosyl)-5-amino-4-imidazolecarboxamide (R04559, EC 4.3.2.2). Catalysed by adenylosuccinate lyase: purB (BMI_I846).
(10) 1-(5'-Phosphoribosyl)-5-amino-4-imidazolecarboxamide <=> 1-(5'-Phosphoribosyl)-5-formamido-4-imidazolecarboxamide. 10-Formyltetrahydrofolate + 1-(5'-Phosphoribosyl)-5-amino-4-imidazolecarboxamide <=> Tetrahydrofolate + 1-(5'-Phosphoribosyl)-5-formamido-4-imidazolecarboxamide (R04560, EC 2.1.2.3). Catalysed by phosphoribosylaminoimidazolecarboxamide formyltransferase / IMP cyclohydrolase: purH (BMI_I1832).
(11) 1-(5'-Phosphoribosyl)-5-formamido-4-imidazolecarboxamide <=> IMP. IMP + H2O <=> 1-(5'-Phosphoribosyl)-5-formamido-4-imidazolecarboxamide (R01127, EC 3.5.4.10). Catalysed by phosphoribosylaminoimidazolecarboxamide formyltransferase / IMP cyclohydrolase: purH.

## Histidine biosynthesis, PRPP => histidine (module M00026, complete in this genome)
(1) 5-Phospho-alpha-D-ribose 1-diphosphate <=> 1-(5-Phospho-D-ribosyl)-ATP. 1-(5-Phospho-D-ribosyl)-ATP + Diphosphate <=> ATP + 5-Phospho-alpha-D-ribose 1-diphosphate (R01071, EC 2.4.2.17). Catalysed by ATP phosphoribosyltransferase: hisG (BMI_II186); ATP phosphoribosyltransferase regulatory subunit: BMI_II185.
(2) 1-(5-Phospho-D-ribosyl)-ATP <=> Phosphoribosyl-AMP. 1-(5-Phospho-D-ribosyl)-ATP + H2O <=> Phosphoribosyl-AMP + Diphosphate (R04035, EC 3.6.1.31). Catalysed by phosphoribosyl-ATP pyrophosphohydrolase: hisE (BMI_I2108).
(3) Phosphoribosyl-AMP <=> 5-(5-Phospho-D-ribosylaminoformimino)-1-(5-phosphoribosyl)-imidazole-4-carboxamide. Phosphoribosyl-AMP + H2O <=> 5-(5-Phospho-D-ribosylaminoformimino)-1-(5-phosphoribosyl)-imidazole-4-carboxamide (R04037, EC 3.5.4.19). Catalysed by phosphoribosyl-AMP cyclohydrolase: hisI (BMI_I1083).
(4) 5-(5-Phospho-D-ribosylaminoformimino)-1-(5-phosphoribosyl)-imidazole-4-carboxamide <=> N-(5'-Phospho-D-1'-ribulosylformimino)-5-amino-1-(5''-phospho-D-ribosyl)-4-imidazolecarboxamide (R04640, EC 5.3.1.16). Catalysed by phosphoribosylformimino-5-aminoimidazole carboxamide ribotide isomerase: hisA (BMI_I2106).
(5) N-(5'-Phospho-D-1'-ribulosylformimino)-5-amino-1-(5''-phospho-D-ribosyl)-4-imidazolecarboxamide <=> D-erythro-1-(Imidazol-4-yl)glycerol 3-phosphate. N-(5'-Phospho-D-1'-ribulosylformimino)-5-amino-1-(5''-phospho-D-ribosyl)-4-imidazolecarboxamide + L-Glutamine <=> D-erythro-1-(Imidazol-4-yl)glycerol 3-phosphate + 1-(5'-Phosphoribosyl)-5-amino-4-imidazolecarboxamide + L-Glutamate (R04558, EC 4.3.2.10). Catalysed by imidazole glycerol-phosphate synthase subunit HisF: hisF (BMI_I2107); imidazole glycerol-phosphate synthase subunit HisH: hisH (BMI_I2105).
(6) D-erythro-1-(Imidazol-4-yl)glycerol 3-phosphate <=> 3-(Imidazol-4-yl)-2-oxopropyl phosphate. D-erythro-1-(Imidazol-4-yl)glycerol 3-phosphate <=> 3-(Imidazol-4-yl)-2-oxopropyl phosphate + H2O (R03457, EC 4.2.1.19). Catalysed by imidazoleglycerol-phosphate dehydratase: hisB (BMI_I2103).
(7) 3-(Imidazol-4-yl)-2-oxopropyl phosphate <=> L-Histidinol phosphate. L-Histidinol phosphate + 2-Oxoglutarate <=> 3-(Imidazol-4-yl)-2-oxopropyl phosphate + L-Glutamate (R03243, EC 2.6.1.9). Catalysed by histidinol-phosphate aminotransferase: hisC (BMI_I2010), BMI_I634.
(8) L-Histidinol phosphate <=> L-Histidinol. L-Histidinol phosphate + H2O <=> L-Histidinol + Orthophosphate (R03013, EC 3.1.3.15). Catalysed by histidinol-phosphatase: BMI_II47.
(9) L-Histidinol <=> L-Histidinal. L-Histidinol + NAD+ <=> L-Histidinal + NADH + H+ (R03012, EC 1.1.1.23). Catalysed by histidinol dehydrogenase: hisD (BMI_I256).
(10) L-Histidinal <=> L-Histidine. L-Histidinal + H2O + NAD+ <=> L-Histidine + NADH + H+ (R01163, EC 1.1.1.23). Catalysed by histidinol dehydrogenase: hisD.

## Lysine biosynthesis, succinyl-DAP pathway, aspartate => lysine (module M00016, complete in this genome)
(1) L-Aspartate <=> 4-Phospho-L-aspartate. ATP + L-Aspartate <=> ADP + 4-Phospho-L-aspartate (R00480, EC 2.7.2.4). Catalysed by aspartate kinase: BMI_I1891.
(2) 4-Phospho-L-aspartate <=> L-Aspartate 4-semialdehyde. L-Aspartate 4-semialdehyde + Orthophosphate + NADP+ <=> 4-Phospho-L-aspartate + NADPH + H+ (R02291, EC 1.2.1.11). Catalysed by aspartate-semialdehyde dehydrogenase: asd (BMI_II881).
(3) L-Aspartate 4-semialdehyde <=> (2S,4S)-4-Hydroxy-2,3,4,5-tetrahydrodipicolinate. L-Aspartate 4-semialdehyde + Pyruvate <=> (2S,4S)-4-Hydroxy-2,3,4,5-tetrahydrodipicolinate + H2O (R10147, EC 4.3.3.7). Catalysed by 4-hydroxy-tetrahydrodipicolinate synthase: dapA (BMI_I645), BMI_II403.
(4) (2S,4S)-4-Hydroxy-2,3,4,5-tetrahydrodipicolinate <=> 2,3,4,5-Tetrahydrodipicolinate. 2,3,4,5-Tetrahydrodipicolinate + NAD+ + H2O <=> (2S,4S)-4-Hydroxy-2,3,4,5-tetrahydrodipicolinate + NADH + H+ (R04198, EC 1.17.1.8). Catalysed by 4-hydroxy-tetrahydrodipicolinate reductase: dapB (BMI_II1045). Alternatively: 2,3,4,5-Tetrahydrodipicolinate + NADP+ + H2O <=> (2S,4S)-4-Hydroxy-2,3,4,5-tetrahydrodipicolinate + NADPH + H+ (R04199, EC 1.17.1.8). Catalysed by 4-hydroxy-tetrahydrodipicolinate reductase: dapB.
(5) 2,3,4,5-Tetrahydrodipicolinate <=> N-Succinyl-2-L-amino-6-oxoheptanedioate. Succinyl-CoA + 2,3,4,5-Tetrahydrodipicolinate + H2O <=> CoA + N-Succinyl-2-L-amino-6-oxoheptanedioate (R04365, EC 2.3.1.117). Catalysed by 2,3,4,5-tetrahydropyridine-2,6-dicarboxylate N-succinyltransferase: dapD (BMI_II1022).
(6) N-Succinyl-2-L-amino-6-oxoheptanedioate <=> N-Succinyl-LL-2,6-diaminoheptanedioate. N-Succinyl-LL-2,6-diaminoheptanedioate + 2-Oxoglutarate <=> N-Succinyl-2-L-amino-6-oxoheptanedioate + L-Glutamate (R04475, EC 2.6.1.17). Catalysed by acetylornithine/N-succinyldiaminopimelate aminotransferase: argD (BMI_I307).
(7) N-Succinyl-LL-2,6-diaminoheptanedioate <=> LL-2,6-Diaminoheptanedioate. N-Succinyl-LL-2,6-diaminoheptanedioate + H2O <=> Succinate + LL-2,6-Diaminoheptanedioate (R02734, EC 3.5.1.18). Catalysed by succinyl-diaminopimelate desuccinylase: dapE (BMI_II1025).
(8) LL-2,6-Diaminoheptanedioate <=> meso-2,6-Diaminoheptanedioate (R02735, EC 5.1.1.7). Catalysed by diaminopimelate epimerase: dapF (BMI_I1954).
(9) meso-2,6-Diaminoheptanedioate <=> L-Lysine. meso-2,6-Diaminoheptanedioate <=> L-Lysine + CO2 (R00451, EC 4.1.1.20). Catalysed by diaminopimelate decarboxylase: lysA (BMI_I2006).

## Leucine degradation, leucine => acetoacetate + acetyl-CoA (module M00036, complete in this genome)
(1) L-Leucine <=> 4-Methyl-2-oxopentanoate. L-Leucine + 2-Oxoglutarate <=> 4-Methyl-2-oxopentanoate + L-Glutamate (R01090, EC 2.6.1.42). Catalysed by branched-chain amino acid aminotransferase: BMI_II664.
(2) 4-Methyl-2-oxopentanoate + Enzyme N6-(lipoyl)lysine => [Dihydrolipoyllysine-residue (2-methylpropanoyl)transferase] S-(3-methylbutanoyl)dihydrolipoyllysine. 4-Methyl-2-oxopentanoate + Thiamin diphosphate <=> 3-Methyl-1-hydroxybutyl-ThPP + CO2 (R07601, EC 1.2.4.4). Catalysed by 2-oxoisovalerate dehydrogenase E1 component subunit alpha: BMI_II518; 2-oxoisovalerate dehydrogenase E1 component subunit beta: BMI_II519; 2-oxoisovalerate dehydrogenase E1 component: BMI_II1086, BMI_II32. Then: 3-Methyl-1-hydroxybutyl-ThPP + Enzyme N6-(lipoyl)lysine <=> [Dihydrolipoyllysine-residue (2-methylpropanoyl)transferase] S-(3-methylbutanoyl)dihydrolipoyllysine + Thiamin diphosphate (R07602, EC 1.2.4.4). Catalysed by 2-oxoisovalerate dehydrogenase E1 component subunit alpha: BMI_II518; 2-oxoisovalerate dehydrogenase E1 component subunit beta: BMI_II519; 2-oxoisovalerate dehydrogenase E1 component: BMI_II1086, BMI_II32.
